Generated from the BioCyc Pathway/Genome Database Methylococcus capsulatus Bath (xinlia/BuildGEM): photorespiration
Organism: an organism or community that the file does not name
5 reactions and 9 genes.
The model file names no subsystems; reactions are grouped by the subsystem or pathway that their identifiers have in BiGG, VMH, KEGG or MetaCyc, so a group may be only a fragment of its pathway.

1. Glycine:2-oxoglutarate aminotransferase, EC 2.6.1.4
   glycine + 2-oxoglutarate <=> glyoxylate + L-glutamate  (CCO-CYTOSOL)
   Genes: MCA1406

2. D-Ribulose 1,5-bisphosphate carboxy-lyase (dimerizing), EC 1.13.11.-
   D-ribulose-1,5-bisphosphate + dioxygen => 2-phosphoglycolate + 3-phospho-D-glycerate + 2 H+  (CCO-CYTOSOL)
   Genes: MCA2744 or MCA2743

3. 2-Phosphoglycolate phosphohydrolase, EC 3.1.3.18
   H2O + 2-phosphoglycolate => glycolate + phosphate  (CCO-CYTOSOL)
   Genes: MCA2583

4. (S)-2-Hydroxy-acid:oxygen 2-oxidoreductase, EC 1.1.3.15
   glycolate + dioxygen => glyoxylate + hydrogen peroxide  (CCO-CYTOSOL)
   Genes: MCA1748 or MCA1501 or MCA1500 or MCA1499

5. ATP:(R)-glycerate 3-phosphotransferase, EC 2.7.1.31
   H+ + 3-phospho-D-glycerate + ADP => D-glycerate + ATP  (CCO-CYTOSOL)
   Genes: MCA1408